394958.0 (lanl/friendlyNets): Purine metabolism
Organism: Clostridium taeniosporum
66 reactions and 53 genes.
The model file names no subsystems; reactions are grouped by the subsystem or pathway that their identifiers have in BiGG, VMH, KEGG or MetaCyc, so a group may be only a fragment of its pathway.

1. XTP pyrophosphohydrolase (rxn01962_c0), EC 3.6.1.-, 3.6.1.19, 3.6.1.66
   XTP + H2O → XMP + PPi + 2 H+  (cytosol)
   Genes: WP_069681011.1

2. Xanthosine-5'-phosphate:L-glutamine amido-ligase (AMP-forming) (rxn00917_c0), EC 6.3.5.2
   H2O + ATP + L-Glutamine + XMP → PPi + AMP + L-Glutamate + 3 H+ + GMP  (cytosol)
   Genes: WP_069678693.1 or WP_069678693.1

3. Guanosine 5'-monophosphate phosphohydrolase (rxn00913_c0), EC 3.1.3.5
   GMP + H2O → Guanosine + Phosphate  (cytosol)
   Genes: WP_069680337.1 or WP_069680517.1 or WP_069680211.1

4. guanosine:phosphate alpha-D-ribosyltransferase (rxn01548_c0), EC 2.4.2.1, 2.4.2.15
   Phosphate + Guanosine ⇌ Guanine + Ribose 1-phosphate  (cytosol)
   Genes: WP_069679611.1 or WP_069679685.1

5. GMP:diphosphate 5-phospho-alpha-D-ribosyltransferase (rxn00915_c0), EC 2.4.2.22, 2.4.2.7, 2.4.2.8
   PRPP + Guanine → PPi + H+ + GMP  (cytosol)
   Genes: WP_069679203.1 or WP_069678515.1

6. ATP:GMP phosphotransferase (rxn00239_c0), EC 2.7.4.8
   ATP + H+ + GMP ⇌ ADP + GDP  (cytosol)
   Genes: WP_069679376.1

7. Deoxyguanosine:orthophosphate ribosyltransferase (rxn01446_c0), EC 2.4.2.1, 2.4.2.4
   Phosphate + Deoxyguanosine ⇌ Guanine + deoxyribose-1-phosphate  (cytosol)
   Genes: WP_069679611.1 or WP_069679685.1

8. Guanine aminohydrolase (rxn01225_c0), EC 3.5.4.3
   H2O + H+ + Guanine → NH3 + XAN  (cytosol)
   Genes: WP_069678918.1

9. hypoxanthine:NAD+ oxidoreductase (rxn01297_c0), EC 1.17.1.4
   H2O + NAD + HYXN ⇌ XAN + NADH + H+  (cytosol)
   Genes: WP_069678968.1 or WP_069680778.1 or WP_069678917.1 or WP_069678919.1 or WP_069678921.1 or WP_069678968.1 or WP_069680777.1 or WP_069678917.1 or WP_069678920.1 or WP_069680776.1

10. xanthine:NAD+ oxidoreductase (rxn01522_c0), EC 1.1.1.204, 1.17.1.4
   H2O + NAD + XAN → Urate + NADH + H+  (cytosol)
   Genes: (WP_069678968.1 or WP_069680778.1 or WP_069678917.1 or WP_069678919.1) and (WP_069678921.1 or WP_069678968.1 or WP_069680777.1 or WP_069678917.1) and (WP_069678920.1 or WP_069680776.1)

11. XMP:pyrophosphate phosphoribosyltransferase (rxn01544_c0), EC 2.4.2.22, 2.4.2.8
   PRPP + XAN → PPi + H+ + XMP  (cytosol)
   Genes: WP_069679681.1

12. Xanthosine 5'-phosphate phosphohydrolase (rxn01961_c0), EC 3.1.3.5
   H2O + XMP → Xanthosine + Phosphate  (cytosol)
   Genes: WP_069680337.1 or WP_069680517.1 or WP_069680211.1

13. Xanthosine:orthophosphate ribosyltransferase (rxn01649_c0), EC 2.4.2.-, 2.4.2.1
   Phosphate + Xanthosine ⇌ XAN + Ribose 1-phosphate  (cytosol)
   Genes: WP_069679611.1 or WP_069679685.1

14. inosine:phosphate alpha-D-ribosyltransferase (rxn01358_c0), EC 2.4.2.1, 2.4.2.15
   Inosine + Phosphate ⇌ Ribose 1-phosphate + HYXN  (cytosol)
   Genes: WP_069679611.1 or WP_069679685.1

15. IMP:diphosphate phospho-D-ribosyltransferase (rxn00836_c0), EC 2.4.2.8
   PRPP + HYXN → PPi + IMP + H+  (cytosol)
   Genes: WP_069679203.1 or WP_069678515.1

16. IMP:L-aspartate ligase (GDP-forming) (rxn00838_c0), EC 6.3.4.4
   GTP + L-Aspartate + IMP → Phosphate + GDP + 2 H+ + Adenylosuccinate  (cytosol)
   Genes: WP_069680975.1

17. N6-(1,2-dicarboxyethyl)AMP AMP-lyase (fumarate-forming) (rxn00800_c0), EC 4.3.2.2
   Adenylosuccinate ⇌ AMP + Fumarate  (cytosol)
   Genes: WP_069679451.1 or WP_069679451.1

18. 1-(5'-Phosphoribosyl)-5-amino-4-(N-succinocarboxamide)-imidazole AMP-lyase (rxn03136_c0), EC 4.3.2.2
   SAICAR ⇌ H+ + Fumarate + AICAR  (cytosol)
   Genes: WP_069679451.1

19. 1-(5'-Phosphoribosyl)-5-amino-4-imidazolecarboxamide:pyrophosphate phosphoribosyltransferase (rxn03039_c0), EC 2.4.2.7
   AICAR + PPi + H+ ⇌ 5-Amino-4-imidazolecarboxyamide + PRPP  (cytosol)
   Genes: WP_069679227.1

20. AMP:diphosphate phospho-D-ribosyltransferase (rxn00139_c0), EC 2.4.2.7, 2.4.2.8
   PRPP + Adenine → PPi + AMP + H+  (cytosol)
   Genes: WP_069679227.1

21. 5-phosphoribosylamine:diphosphate phospho-alpha-D-ribosyltransferase (glutamate-amidating) (rxn00790_c0), EC 2.4.2.14
   H2O + L-Glutamine + PRPP → 5-Phosphoribosylamine + PPi + L-Glutamate + H+  (cytosol)
   Genes: WP_069679295.1

22. 5-Phospho-D-ribosylamine:glycine ligase (ADP-forming) (rxn02895_c0), EC 6.3.4.13
   ATP + Glycine + 5-Phosphoribosylamine → ADP + Phosphate + H+ + GAR  (cytosol)
   Genes: WP_069679299.1

23. 10-Formyltetrahydrofolate:5'-phosphoribosylglycinamide formyltransferase (rxn03004_c0), EC 2.1.2.2
   10-Formyltetrahydrofolate + GAR ⇌ H+ + Tetrahydrofolate + N-Formyl-GAR  (cytosol)
   Genes: WP_069679297.1

24. 10-Formyltetrahydrofolate:5'-phosphoribosyl-5-amino-4-imidazolecarboxamide formyltransferase (rxn03137_c0), EC 2.1.2.3
   10-Formyltetrahydrofolate + AICAR ⇌ Tetrahydrofolate + FAICAR  (cytosol)
   Genes: WP_069679298.1

25. IMP 1,2-hydrolase (decyclizing) (rxn00832_c0), EC 2.1.2.3, 3.5.4.10
   H2O + IMP ⇌ FAICAR  (cytosol)
   Genes: WP_069679298.1

26. 5'-Phosphoribosylformylglycinamide:L-glutamine amido-ligase (ADP-forming) (rxn03084_c0), EC 6.3.5.3
   H2O + ATP + L-Glutamine + N-Formyl-GAR → ADP + Phosphate + L-Glutamate + H+ + 5'-Phosphoribosylformylglycinamidine  (cytosol)
   Genes: WP_069679292.1 and WP_069679292.1

27. 2-(Formamido)-N1-(5-phosphoribosyl)acetamidine cyclo-ligase (ADP-forming) (rxn02937_c0), EC 6.3.3.1
   5'-Phosphoribosylformylglycinamidine + ATP → AIR + ADP + Phosphate + H+  (cytosol)
   Genes: WP_069679296.1

28. Inosine 5'-monophosphate phosphohydrolase (rxn00831_c0), EC 3.1.3.5, 3.1.3.99
   H2O + IMP → Phosphate + Inosine  (cytosol)
   Genes: WP_069680337.1 or WP_069680517.1 or WP_069680211.1

29. IMP:NAD+ oxidoreductase (rxn00834_c0), EC 1.1.1.205
   H2O + NAD + IMP ⇌ NADH + H+ + XMP  (cytosol)
   Genes: WP_069678692.1

30. Deoxyinosine:orthophosphate ribosyltransferase (rxn01985_c0), EC 2.4.2.1, 2.4.2.4
   Deoxyinosine + Phosphate ⇌ HYXN + deoxyribose-1-phosphate  (cytosol)
   Genes: WP_069679611.1 or WP_069679685.1

31. Deoxyadenosine:orthophosphate ribosyltransferase (rxn01859_c0), EC 2.4.2.1
   Deoxyadenosine + Phosphate ⇌ Adenine + deoxyribose-1-phosphate  (cytosol)
   Genes: WP_069679611.1 or WP_069679685.1

32. Adenine aminohydrolase (rxn00926_c0), EC 3.5.4.2
   H2O + H+ + Adenine → NH3 + HYXN  (cytosol)
   Genes: WP_069678801.1

33. Adenosine:phosphate alpha-D-ribosyltransferase (rxn01138_c0), EC 2.4.2.1
   Phosphate + Adenosine ⇌ Adenine + Ribose 1-phosphate  (cytosol)
   Genes: WP_069679611.1 or WP_069679685.1

34. guanosine-3',5'-bis(diphosphate) 3'-diphosphohydrolase (rxn00242_c0), EC 3.1.7.2
   Guanosine 3',5'-bis(diphosphate) + H2O → GDP + PPi  (cytosol)
   Genes: WP_069679228.1

35. ATP:AMP phosphotransferase (rxn00097_c0), EC 2.7.4.3
   ATP + AMP + H+ ⇌ 2 ADP  (cytosol)
   Genes: WP_069678586.1

36. 2'-Deoxyguanosine 5'-triphosphate:oxydized-thioredoxin 2'-oxidoreductase (rxn05234_c0), EC 1.17.4.2
   GTP + trdrd → H2O + dGTP + trdox  (cytosol)
   Genes: WP_069678476.1

37. dGTP:pyruvate 2-O-phosphotransferase (rxn01354_c0), EC 2.7.1.40
   dGTP + Pyruvate ⇌ dGDP + Phosphoenolpyruvate + H+  (cytosol)
   Genes: WP_069678826.1 or WP_069680781.1

38. dATP:pyruvate 2-O-phosphotransferase (rxn00840_c0), EC 2.7.1.40
   Pyruvate + dATP ⇌ Phosphoenolpyruvate + H+ + dADP  (cytosol)
   Genes: WP_069678826.1 or WP_069680781.1

39. ATP:dAMP phosphotransferase (rxn01127_c0), EC 2.7.4.11, 2.7.4.3
   dAMP + ATP + H+ ⇌ ADP + dADP  (cytosol)
   Genes: WP_069678586.1

40. ATP:dADP phosphotransferase (rxn00839_c0), EC 2.7.4.6
   ATP + dADP ⇌ ADP + dATP  (cytosol)
   Genes: WP_069679192.1

41. ATP:(d)GMP phosphotransferase (rxn01509_c0), EC 2.7.4.12, 2.7.4.8
   ATP + H+ + dGMP ⇌ ADP + dGDP  (cytosol)
   Genes: WP_069679376.1

42. ATP:dGDP phosphotransferase (rxn01353_c0), EC 2.7.4.6
   ATP + dGDP ⇌ ADP + dGTP  (cytosol)
   Genes: WP_069679192.1

43. 2'-Deoxyguanosine 5'-triphosphate diphosphohydrolase (rxn01351_c0), EC 3.6.1.-, 3.6.1.19
   H2O + dGTP → PPi + 2 H+ + dGMP  (cytosol)
   Genes: WP_069678506.1

44. 2'-Deoxyguanosine 5'-monophosphate phosphohydrolase (rxn01445_c0), EC 3.1.3.5
   dGMP + H2O → Deoxyguanosine + Phosphate  (cytosol)
   Genes: WP_069680337.1 or WP_069680517.1 or WP_069680211.1

45. ATP:GDP phosphotransferase (rxn00237_c0), EC 2.7.4.6
   ATP + GDP ⇌ ADP + GTP  (cytosol)
   Genes: WP_069679192.1

46. Adenosine 5'-monophosphate phosphohydrolase (rxn00132_c0), EC 3.1.3.5
   H2O + AMP → Adenosine + Phosphate  (cytosol)
   Genes: WP_069680337.1 or WP_069680517.1

47. 5-carboxyamino-1-(5-phospho-D-ribosyl)imidazole carboxymutase (rxn05115_c0), EC 5.4.99.18
   5-phosphoribosyl-5-carboxyaminoimidazole ⇌ 5'-Phosphoribosyl-4-carboxy-5-aminoimidazole  (cytosol)
   Genes: WP_069679293.1

48. 1-(5-Phosphoribosyl)-5-amino-4-carboxyimidazole:L-aspartate ligase (ADP-forming) (rxn03147_c0), EC 6.3.2.6
   5'-Phosphoribosyl-4-carboxy-5-aminoimidazole + ATP + L-Aspartate → SAICAR + ADP + Phosphate + H+  (cytosol)
   Genes: WP_069679294.1

49. ATP:IDP phosphotransferase (rxn00515_c0), EC 2.7.4.6
   ATP + IDP ⇌ ADP + ITP  (cytosol)
   Genes: WP_069679192.1

50. Inosine 5'-triphosphate pyrophosphohydrolase (rxn00514_c0), EC 3.6.1.-, 3.6.1.19, 3.6.1.8
   ITP + H2O → PPi + 2 H+ + IMP  (cytosol)
   Genes: WP_069681011.1

51. ADPribose ribophosphohydrolase (rxn00775_c0), EC 3.6.1.-, 3.6.1.13, 3.6.1.21
   ADPribose + H2O → AMP + 2 H+ + ribose-5-phosphate  (cytosol)
   Genes: WP_069679467.1

52. 2'-Deoxyadenosine 5'-diphosphate:oxidized-thioredoxin 2'-oxidoreductase (rxn05231_c0), EC 1.17.4.1
   ADP + trdrd → H2O + dADP + trdox  (cytosol)
   Genes: WP_069678607.1 or WP_069681008.1

53. GTP:pyruvate 2-O-phosphotransferase (rxn00304_c0), EC 2.7.1.40
   Pyruvate + GTP → GDP + Phosphoenolpyruvate + H+  (cytosol)
   Genes: WP_069678826.1 or WP_069680781.1

54. ATP:GTP 3'-diphosphotransferase (rxn00303_c0), EC 2.7.6.5
   ATP + GTP → Guanosine 5'-triphosphate,3'-diphosphate + AMP + 2 H+  (cytosol)
   Genes: WP_069679582.1 or WP_069680633.1 or WP_069679688.1 or WP_069679228.1

55. ATP diphosphate-lyase (cyclizing; 3',5'-cyclic-AMP-forming) (rxn00065_c0), EC 4.6.1.1
   ATP → cAMP + PPi + H+  (cytosol)
   Genes: WP_069680598.1

56. 2',3'-Cyclic AMP 3'-nucleotidohydrolase (rxn02521_c0), EC 3.1.4.16
   2',3'-Cyclic AMP + H2O → 3'-AMP + H+  (cytosol)
   Genes: WP_069678442.1

57. 2',3'-Cyclic GMP 3'-nucleotidohydrolase (rxn03483_c0), EC 3.1.4.16
   2',3'-Cyclic GMP + H2O → Gp + H+  (cytosol)
   Genes: WP_069678442.1

58. GTP phosphohydrolase (vesicle-releasing) (rxn00241_c0), EC 3.6.1.15, 3.6.1.5, 3.6.5.1
   H2O + GTP → Phosphate + GDP + H+  (cytosol)
   Genes: WP_069679387.1

59. 2'-Deoxyadenosine 5'-monophosphate phosphohydrolase (rxn01507_c0), EC 3.1.3.5
   H2O + dAMP → Phosphate + Deoxyadenosine  (cytosol)
   Genes: WP_069680337.1 or WP_069680517.1 or WP_069680211.1

60. GTP diphosphohydrolase (diphosphate-forming) (rxn00301_c0), EC 3.6.1.19, 3.6.1.8
   H2O + GTP → PPi + 2 H+ + GMP  (cytosol)
   Genes: WP_069678506.1

61. 2'-Deoxyguanosine 5'-diphosphate:oxidized-thioredoxin 2'-oxidoreductase (rxn05233_c0), EC 1.17.4.1
   GDP + trdrd → H2O + dGDP + trdox  (cytosol)
   Genes: WP_069678607.1 or WP_069681008.1 or WP_069680677.1 or WP_069680187.1 or WP_069680299.1

62. ATP:carbamate phosphotransferase (rxn00114_c0), EC 2.7.2.2
   ATP + CO2 + NH3 ⇌ ADP + 2 H+ + Carbamoylphosphate  (cytosol)
   Genes: WP_069678910.1

63. ATP diphosphohydrolase (diphosphate-forming) (rxn00063_c0), EC 3.6.1.8
   H2O + ATP → PPi + AMP + 2 H+  (cytosol)
   Genes: WP_069678506.1

64. 2'-Deoxyinosine-5'-triphosphate pyrophosphohydrolase (rxn02518_c0), EC 3.6.1.-, 3.6.1.19
   dITP + H2O → dIMP + PPi + 2 H+  (cytosol)
   Genes: WP_069681011.1

65. 2'-Deoxyadenosine 5'-triphosphate:oxydized-thioredoxin 2'-oxidoreductase (rxn05232_c0), EC 1.17.4.2
   ATP + trdrd → H2O + dATP + trdox  (cytosol)
   Genes: WP_069678476.1

66. rxn04457 (rxn04457_c0)
   5-Hydroxy-2-oxo-4-ureido-2,5-dihydro-1H-imidazole-5-carboxylate → (R)-Allantoin + CO2  (cytosol)